GLYCOSPHINGOLIPID METABOLISM in Cricetulus griseus
Subsystem of Cricetulus griseus (cnapy-org/metabolic-pathway-maps), a genome-scale metabolic model of Cricetulus griseus. It holds 14 reactions and 5 genes.

- N-acylsphingosine + UDPgalactose → D-galactosyl-N-acylsphingosine + H+ + UDP in the endoplasmic reticulum. RE2677, encoded by LOC100772408.
- D-glucosyl-N-acylsphingosine + UDPgalactose → Galactosyl glucosyl ceramide + H+ + UDP in the golgi apparatus. RE2680G_copy1, encoded by B4galt6.
- Galactosyl glucosyl ceramide + 3'-Phosphoadenylyl sulfate → Lactosylceramide sulfate + Adenosine 3',5'-bisphosphate in the golgi apparatus. RE2722, encoded by Gal3st1.
- Psychosine(1+); Galactosylsphingosine + H2O ⇌ D-Galactose + Sphings c in the lysosome. RE2717, encoded by Galc.
- Psychosine(1+); Galactosylsphingosine + 3'-Phosphoadenylyl sulfate → Psychosine sulfate + H+ + Adenosine 3',5'-bisphosphate in the cytosol. RE2718, encoded by Gal3st1.
- Psychosine(1+); Galactosylsphingosine + 3'-Phosphoadenylyl sulfate → Psychosine sulfate + H+ + Adenosine 3',5'-bisphosphate in the golgi apparatus. RE2718, encoded by Gal3st1.
- D-glucosyl-N-acylsphingosine + UDPgalactose → Galactosyl glucosyl ceramide + H+ + UDP in the golgi apparatus. RE2680G_copy2, encoded by B3gnt3.
- N-acylsphingosine + UDPgalactose → D-galactosyl-N-acylsphingosine + H+ + UDP in the cytosol. RE2677, no gene assigned.
- D-galactosyl-N-acylsphingosine + UDPgalactose → Digalactosylceramide + H+ + UDP in the cytosol. RE2666, no gene assigned.
- N-acylsphingosine + UDPgalactose → D-galactosyl-N-acylsphingosine + H+ + UDP in the extracellular space. RE2677, no gene assigned.
- N-acylsphingosine + UDPgalactose → D-galactosyl-N-acylsphingosine + H+ + UDP in the golgi apparatus. RE2677, no gene assigned.
- N-acylsphingosine + UDPgalactose → D-galactosyl-N-acylsphingosine + H+ + UDP in the nucleus. RE2677, no gene assigned.
- D-glucosyl-N-acylsphingosine + UDPgalactose → Galactosyl glucosyl ceramide + H+ + UDP in the cytosol. RE2680, no gene assigned.
- Galactosyl glucosyl ceramide + 3'-Phosphoadenylyl sulfate → Lactosylceramide sulfate + Adenosine 3',5'-bisphosphate in the cytosol. RE2722, encoded by Gal3st1.

Genes: LOC100772408, B4galt6, Galc, Gal3st1, B3gnt3